model (SysBioChalmers/EnzymeConstrained_humanModels): Butanoate metabolism
Organism: Homo sapiens
7 reactions and 19 genes.

reaction | equation | compartment | EC | gene rule | PMID
HMR_1436 | acetoacetate + ATP + CoA => acetoacetyl-CoA + AMP + PPi | cytosol | 6.2.1.16 | AACS | 4073493
HMR_1434 | acetoacetyl-CoA + CoA <=> 2 acetyl-CoA | cytosol | 2.3.1.9 | ACAT2 | 10064897, 10806397, 1121274, 11330060, 15733928, 1679347, 16927236, 17236799, 1735445, 1979337, 3194209, 6131897, 6378901, 7911016, 8241273
HMR_3163 | butyryl-CoA + FAD => crotonyl-CoA + FADH2 | mitochondria | 1.3.99.3 | ACAD10 or ACADM or ACADS or ACAD8 or ACAD9 or ACADSB or ACAD11 | 13295225, 3597357
HMR_7709 | (R)-3-hydroxybutanoyl-CoA <=> crotonyl-CoA + H2O | mitochondria | 4.2.1.55 | ECHDC2 | -
HMR_4461 | (R)-3-hydroxybutanoate + NAD+ <=> acetoacetate + H+ + NADH | mitochondria | 1.1.1.30 | BDH1 or BDH2 | 1639787, 3355176, 3705199, 475768, 719045, 7686368, 8608144, 8679568
HMR_4604 | acetoacetyl-CoA + acetyl-CoA + H2O => CoA + H+ + HMG-CoA | peroxisome | 2.3.3.10 | HMGCS1 or HMGCS2 | 11087424, 11108725, 1358203, 7893153
HMR_5351 | 2-hydroxybutyrate + NAD+ <=> 2-oxobutyrate + H+ + NADH | cytosol | 1.1.1.27 | LDHB or UEVLD or LDHC or LDHAL6A or LDHAL6B | -